Fructose and mannose metabolism in Clostridium botulinum (strain Okra / Type B1)
Subsystem of Path2Models BMID000000140671, a genome-scale metabolic model of Clostridium botulinum (strain Okra / Type B1). It holds 22 reactions and 31 genes.
The model assigns no subsystems; reactions are grouped by the KEGG pathway of their KEGG reaction, so a group may be only a fragment of its pathway. Arrows are two-way because the pipeline did not curate directions.

- D-fructofuranose 1,6-bisphosphate(4-) <=> D-glyceraldehyde 3-phosphate + glycerone phosphate in the intracellular. D-fructose-1,6-bisphosphate D-glyceraldehyde-3-phosphate-lyase (glycerone-phosphate-forming) (EC 4.1.2.13), encoded by CLD_0586 or MetaCyc_GCNI_1317_MONOMER or MetaCyc_GCNI_233_MONOMER.
- glycerone phosphate <=> D-glyceraldehyde 3-phosphate in the intracellular. D-glyceraldehyde-3-phosphate aldose-ketose-isomerase (EC 5.3.1.1), encoded by CLD_0547 or MetaCyc_GCNI_272_MONOMER.
- D-glyceraldehyde + glycerone phosphate <=> D-fructofuranose 1-phosphate(2-) in the intracellular. D-Fructose 1-phosphate D-glyceraldehyde-3-phosphate-lyase (EC 4.1.2.13), encoded by CLD_0586 or MetaCyc_GCNI_1317_MONOMER or MetaCyc_GCNI_233_MONOMER.
- 2 H(+) + Protein histidine + D-fructofuranose 1-phosphate(2-) <=> beta-D-fructofuranose + Protein N(pi)-phospho-L-histidine in the intracellular. Protein-N(pai)-phosphohistidine:sugar N(pai)-phosphotransferase (EC 2.7.1.69), encoded by CLD_2633.
- 2 H(+) + D-glucitol 6-phosphate + Protein histidine <=> D-glucitol + Protein N(pi)-phospho-L-histidine in the intracellular. Protein-N(pai)-phosphohistidine:sugar N(pai)-phosphotransferase (EC 2.7.1.69), encoded by CLD_1090 or CLD_1091 or CLD_1092.
- H(+) + NADH(2-) + beta-D-fructofuranose <=> D-glucitol + NAD(+) in the intracellular. D-Glucitol:NAD+ 2-oxidoreductase (EC 1.1.1.12, 1.1.1.14, 1.1.1.15, 1.1.1.9), encoded by CLD_1088.
- H(+) + NADH(2-) + beta-D-fructofuranose 6-phosphate(2-) <=> D-glucitol 6-phosphate + NAD(+) in the intracellular. D-sorbitol-6-phosphate:NAD 2-oxidoreductase (EC 1.1.1.140), encoded by CLD_1093.
- H(+) + NADH(2-) + beta-D-fructofuranose 6-phosphate(2-) <=> NAD(+) + D-sorbitol-6-phosphate in the intracellular. D-Mannitol-1-phosphate:NAD+ 5-oxidoreductase (EC 1.1.1.140, 1.1.1.17), encoded by MetaCyc_GCNI_3513_MONOMER.
- H2O + 2 NAD(+) + GDP-alpha-D-mannose <=> 3 H(+) + 2 NADH(2-) + GDP-D-mannuronate in the intracellular. GDP-D-mannose:NAD+ 6-oxidoreductase (EC 1.1.1.132), encoded by MetaCyc_GCNI_3175_MONOMER.
- H(+) + NADPH + L-sorbose 1-phosphate <=> D-glucitol 6-phosphate + NADP(+) in the intracellular. R03234 (EC 1.1.1.-), encoded by CLD_3130.
- H(+) + ADP + D-fructofuranose 1-phosphate(2-) <=> beta-D-fructofuranose + ATP in the intracellular. ATP:D-fructose 1-phosphotransferase (EC 2.7.1.3), encoded by CLD_2633.
- H(+) + ADP + beta-D-fructofuranose 6-phosphate(2-) <=> beta-D-fructofuranose + ATP in the intracellular. ATP:D-fructose 6-phosphotransferase (EC 2.7.1.1, 2.7.1.4), encoded by MetaCyc_GCNI_1662_MONOMER.
- H(+) + D-fructofuranose 1,6-bisphosphate(4-) + ADP <=> ATP + D-fructofuranose 1-phosphate(2-) in the intracellular. ATP:D-fructose-1-phosphate 6-phosphotransferase (EC 2.7.1.56), encoded by CLD_2876 or MetaCyc_GCNI_1737_MONOMER.
- (S)-lactaldehyde + glycerone phosphate <=> L-fuculose 1-phosphate(2-) in the intracellular. L-Fuculose-1-phosphate lactaldehyde-lyase (EC 4.1.2.17), encoded by CLD_3298.
- H(+) + D-fructofuranose 1,6-bisphosphate(4-) + ADP <=> ATP + beta-D-fructofuranose 6-phosphate(2-) in the intracellular. ATP:D-fructose-6-phosphate 1-phosphotransferase (EC 2.7.1.11), encoded by CLD_1135 or CLD_2632 or CLD_0233 or CLD_1949 or MetaCyc_GCNI_3470_MONOMER.
- H2O + D-fructofuranose 1,6-bisphosphate(4-) <=> beta-D-fructofuranose 6-phosphate(2-) + phosphate in the intracellular. D-Fructose-1,6-bisphosphate 1-phosphohydrolase (EC 3.1.3.11), encoded by CLD_0233 or CLD_1949 or CLD_1135 or CLD_2632 or MetaCyc_GCNI_584_MONOMER or MetaCyc_GCNI_2657_MONOMER.
- beta-D-fructofuranose 6-phosphate(2-) <=> D-mannopyranose 6-phosphate(2-) in the intracellular. D-mannose-6-phosphate aldose-ketose-isomerase (EC 5.3.1.8), encoded by CLD_0338 or MetaCyc_GCNI_136_MONOMER or MetaCyc_GCNI_480_MONOMER.
- alpha-D-mannose 1-phosphate(2-) <=> D-mannopyranose 6-phosphate(2-) in the intracellular. D-mannose 6-phosphate 1,6-phosphomutase (EC 5.4.2.8), encoded by MetaCyc_GCNI_3182_MONOMER or MetaCyc_GCNI_3748_MONOMER.
- H(+) + D-fructofuranose 1,6-bisphosphate(4-) + phosphate <=> diphosphate(3-) + beta-D-fructofuranose 6-phosphate(2-) in the intracellular. diphosphate:D-fructose-6-phosphate 1-phosphotransferase (EC 2.7.1.90), encoded by CLD_0233 or CLD_1135 or CLD_1949 or CLD_2632.
- H(+) + GTP + alpha-D-mannose 1-phosphate(2-) <=> diphosphate(3-) + GDP-alpha-D-mannose in the intracellular. GTP:alpha-D-mannose-1-phosphate guanylyltransferase (EC 2.7.7.13), encoded by CLD_0684 or MetaCyc_GCNI_136_MONOMER.
- H(+) + GDP-alpha-D-mannose + phosphate <=> H(+) + GDP(2-) + alpha-D-mannose 1-phosphate(2-) in the intracellular. GDP:D-mannose-1-phosphate guanylyltransferase (EC 2.7.7.22), encoded by CLD_0684 or MetaCyc_GCNI_136_MONOMER.
- L-rhamnofuranose <=> L-rhamnopyranose in the intracellular. R02438, no gene assigned.